Nucleotide metabolism - Liquorilactobacillus hordei
KEGG pathway lhw01232
Organism: Liquorilactobacillus hordei (Prokaryotes > Bacteria > Bacilli > Liquorilactobacillus)
Genes are placed on KEGG's reference pathway by orthology. The organism may not use every step.
Class: Pathway map

Deoxyribonucleotide biosynthesis, ADP/GDP/CDP/UDP => dATP/dGTP/dCTP/dUTP (module M00053, complete in this genome)
Step 1: ADP => dADP. dADP + Thioredoxin disulfide + H2O <=> Thioredoxin + ADP (R02017, EC 1.17.4.1). Catalysed by ribonucleoside-diphosphate reductase alpha chain: BSQ49_02845, BSQ49_11640; ribonucleoside-diphosphate reductase beta chain: BSQ49_02840, BSQ49_11630, BSQ49_11635.
Step 2: dADP <=> dATP. ATP + dADP <=> ADP + dATP (R01137, EC 2.7.4.6). Catalysed by nucleoside-diphosphate kinase: BSQ49_05360.
Step 3: New starting compound: GDP => dGDP. dGDP + Thioredoxin disulfide + H2O <=> GDP + Thioredoxin (R02019, EC 1.17.4.1). Catalysed by ribonucleoside-diphosphate reductase alpha chain: BSQ49_02845, BSQ49_11640; ribonucleoside-diphosphate reductase beta chain: BSQ49_02840, BSQ49_11630, BSQ49_11635.
Step 4: dGDP <=> dGTP. ATP + dGDP <=> ADP + dGTP (R01857, EC 2.7.4.6). Catalysed by nucleoside-diphosphate kinase: BSQ49_05360.
Step 5: New starting compound: CDP => dCDP. dCDP + Thioredoxin disulfide + H2O <=> Thioredoxin + CDP (R02024, EC 1.17.4.1). Catalysed by ribonucleoside-diphosphate reductase alpha chain: BSQ49_02845, BSQ49_11640; ribonucleoside-diphosphate reductase beta chain: BSQ49_02840, BSQ49_11630, BSQ49_11635.
Step 6: dCDP <=> dCTP. ATP + dCDP <=> ADP + dCTP (R02326, EC 2.7.4.6). Catalysed by nucleoside-diphosphate kinase: BSQ49_05360.
Step 7: New starting compound: UDP <=> dUDP. dUDP + Thioredoxin disulfide + H2O <=> Thioredoxin + UDP (R02018, EC 1.17.4.1). Catalysed by ribonucleoside-diphosphate reductase alpha chain: BSQ49_02845, BSQ49_11640; ribonucleoside-diphosphate reductase beta chain: BSQ49_02840, BSQ49_11630, BSQ49_11635.
Step 8: dUDP <=> dUTP. ATP + dUDP <=> ADP + dUTP (R02331, EC 2.7.4.6). Catalysed by nucleoside-diphosphate kinase: BSQ49_05360.

Pyrimidine deoxyribonucleotide biosynthesis, UDP => dTTP (module M00938, complete in this genome)
Step 1: UDP <=> dUDP. Reaction R02018 (BSQ49_02845, BSQ49_11640, BSQ49_02840, BSQ49_11630, BSQ49_11635), as in step 7 of module M00053.
Step 2: dUDP <=> dUTP. Reaction R02331 (BSQ49_05360), as in step 8 of module M00053.
Step 3: dUTP => dUMP. dUTP + H2O <=> dUMP + Diphosphate (R02100, EC 3.6.1.23). Catalysed by dUTP diphosphatase: BSQ49_02755.
Step 4: dUMP => dTMP. dUMP + 5,10-Methylenetetrahydrofolate <=> Dihydrofolate + dTMP (R02101, EC 2.1.1.45). Catalysed by thymidylate synthase: BSQ49_06335.
Step 5: dTMP => dTDP. ATP + dTMP <=> ADP + dTDP (R02094, EC 2.7.4.9). Catalysed by dTMP kinase: BSQ49_02895.
Step 6: dTDP <=> dTTP. ATP + dTDP <=> ADP + dTTP (R02093, EC 2.7.4.6). Catalysed by nucleoside-diphosphate kinase: BSQ49_05360.

Guanine ribonucleotide biosynthesis, IMP => GDP,GTP (module M00050, complete in this genome)
Step 1: IMP => Xanthosine 5'-phosphate. IMP + NAD+ + H2O <=> Xanthosine 5'-phosphate + NADH + H+ (R01130, EC 1.1.1.205). Catalysed by IMP dehydrogenase: BSQ49_10470.
Step 2: Xanthosine 5'-phosphate => GMP. ATP + Xanthosine 5'-phosphate + Ammonia <=> AMP + Diphosphate + GMP (R01230, EC 6.3.5.2). Catalysed by GMP synthase (glutamine-hydrolysing): BSQ49_01105. Alternatively: ATP + Xanthosine 5'-phosphate + L-Glutamine + H2O <=> AMP + Diphosphate + GMP + L-Glutamate (R01231, EC 6.3.5.2). Catalysed by GMP synthase (glutamine-hydrolysing): BSQ49_01105.
Step 3: GMP <=> GDP. ATP + GMP <=> ADP + GDP (R00332, EC 2.7.4.8). Catalysed by guanylate kinase: BSQ49_01015, BSQ49_07675.
Step 4: GDP <=> GTP. ATP + GDP <=> ADP + GTP (R00330, EC 2.7.4.6). Catalysed by nucleoside-diphosphate kinase: BSQ49_05360.

Pyrimidine ribonucleotide biosynthesis, UMP => UDP/UTP,CDP/CTP (module M00052, complete in this genome)
Step 1: UMP <=> UDP. ATP + UMP <=> ADP + UDP (R00158, EC 2.7.4.22). Catalysed by uridylate kinase: BSQ49_06740.
Step 2: UDP <=> UTP. ATP + UDP <=> ADP + UTP (R00156, EC 2.7.4.6). Catalysed by nucleoside-diphosphate kinase: BSQ49_05360.
Step 3: UTP => CTP. ATP + UTP + Ammonia <=> ADP + Orthophosphate + CTP (R00571, EC 6.3.4.2). Catalysed by CTP synthase: BSQ49_02485. Alternatively: ATP + UTP + L-Glutamine + H2O <=> ADP + Orthophosphate + CTP + L-Glutamate (R00573, EC 6.3.4.2). Catalysed by CTP synthase: BSQ49_02485.
Step 4: CTP <=> CDP. ATP + CDP <=> ADP + CTP (R00570, EC 2.7.4.6). Catalysed by nucleoside-diphosphate kinase: BSQ49_05360.

Adenine ribonucleotide biosynthesis, IMP => ADP,ATP (module M00049, complete in this genome)
Step 1: IMP => N6-(1,2-Dicarboxyethyl)-AMP. GTP + IMP + L-Aspartate <=> GDP + Orthophosphate + N6-(1,2-Dicarboxyethyl)-AMP (R01135, EC 6.3.4.4). Catalysed by adenylosuccinate synthase: BSQ49_00075.
Step 2: N6-(1,2-Dicarboxyethyl)-AMP => AMP. N6-(1,2-Dicarboxyethyl)-AMP <=> Fumarate + AMP (R01083, EC 4.3.2.2). Catalysed by adenylosuccinate lyase: BSQ49_03460.
Step 3: AMP <=> ADP. ATP + AMP <=> 2 ADP (R00127, EC 2.7.4.3). Catalysed by adenylate kinase: BSQ49_01650.
Step 4: ADP <=> ATP. ATP + NDP <=> ADP + Nucleoside triphosphate (R00331, EC 2.7.4.6). Catalysed by nucleoside-diphosphate kinase: BSQ49_05360.

Further reactions
  Guanine => Xanthine. Guanine + H2O <=> Xanthine + Ammonia (R01676, EC 3.5.4.3). Catalysed by guanine deaminase: BSQ49_09050.
  Adenine <=> AMP. AMP + Diphosphate <=> Adenine + 5-Phospho-alpha-D-ribose 1-diphosphate (R00190, EC 2.4.2.7). Catalysed by adenine phosphoribosyltransferase: BSQ49_07755, BSQ49_10690.
  Hypoxanthine => IMP. IMP + Diphosphate <=> Hypoxanthine + 5-Phospho-alpha-D-ribose 1-diphosphate (R01132, EC 2.4.2.8). Catalysed by hypoxanthine phosphoribosyltransferase: BSQ49_02605.
  GMP => IMP. IMP + Ammonia + NADP+ <=> GMP + NADPH + H+ (R01134, EC 1.7.1.7). Catalysed by GMP reductase: BSQ49_03315.
  Guanine => GMP. GMP + Diphosphate <=> Guanine + 5-Phospho-alpha-D-ribose 1-diphosphate (R01229, EC 2.4.2.22, 2.4.2.8). Catalysed by hypoxanthine phosphoribosyltransferase: BSQ49_02605; xanthine phosphoribosyltransferase: BSQ49_01880.
  dGMP <=> dGDP. ATP + dGMP <=> ADP + dGDP (R02090, EC 2.7.4.8). Catalysed by guanylate kinase: BSQ49_01015, BSQ49_07675.
  Cytosine => Uracil. Cytosine + H2O <=> Uracil + Ammonia (R00974, EC 3.5.4.1). Catalysed by cytosine/creatinine deaminase: BSQ49_04505.
  Uracil => UMP. UMP + Diphosphate <=> Uracil + 5-Phospho-alpha-D-ribose 1-diphosphate (R00966, EC 2.4.2.9). Catalysed by uracil phosphoribosyltransferase: BSQ49_07065; pyrimidine operon attenuation protein / uracil phosphoribosyltransferase: BSQ49_03940.
  Uridine => UMP. ATP + Uridine <=> ADP + UMP (R00964, EC 2.7.1.48). Catalysed by uridine kinase: BSQ49_04875.
  Uridine => UMP. GTP + Uridine <=> GDP + UMP (R00968, EC 2.7.1.48). Catalysed by uridine kinase: BSQ49_04875.
  Uridine => Uracil. Uridine + H2O <=> Uracil + D-Ribose (R01080, EC 3.2.2.3, 3.2.2.8). Catalysed by pyrimidine-specific ribonucleoside hydrolase: BSQ49_11080.
  Cytidine => CMP. ATP + Cytidine <=> ADP + CMP (R00513, EC 2.7.1.48). Catalysed by uridine kinase: BSQ49_04875.
  CMP <=> CDP. ATP + CMP <=> ADP + CDP (R00512, EC 2.7.4.25). Catalysed by CMP/dCMP kinase: BSQ49_06380.
  Cytidine => CMP. GTP + Cytidine <=> GDP + CMP (R00517, EC 2.7.1.48). Catalysed by uridine kinase: BSQ49_04875.
  Cytidine => Cytosine. Cytidine + H2O <=> Cytosine + D-Ribose (R02137, EC 3.2.2.8). Catalysed by pyrimidine-specific ribonucleoside hydrolase: BSQ49_11080.
  dCMP => dUMP. dCMP + H2O <=> dUMP + Ammonia (R01663, EC 3.5.4.12). Catalysed by dCMP deaminase: BSQ49_07295.
  dUMP => dUDP. ATP + dUMP <=> ADP + dUDP (R02098, EC 2.7.4.9). Catalysed by dTMP kinase: BSQ49_02895.
  Deoxyuridine => dUMP. ATP + Deoxyuridine <=> ADP + dUMP (R02099, EC 2.7.1.21). Catalysed by thymidine kinase: BSQ49_07085.
  dCMP <=> dCDP. ATP + dCMP <=> ADP + dCDP (R01665, EC 2.7.4.25). Catalysed by CMP/dCMP kinase: BSQ49_06380.
  Thymidine => dTMP. ATP + Thymidine <=> ADP + dTMP (R01567, EC 2.7.1.21). Catalysed by thymidine kinase: BSQ49_07085.
  Xanthine => Xanthosine 5'-phosphate. Xanthosine 5'-phosphate + Diphosphate <=> Xanthine + 5-Phospho-alpha-D-ribose 1-diphosphate (R02142, EC 2.4.2.22, 2.4.2.8). Catalysed by hypoxanthine phosphoribosyltransferase: BSQ49_02605; xanthine phosphoribosyltransferase: BSQ49_01880.
  ATP => dATP. ATP + Formate <=> dATP + CO2 + H2O (R11634, EC 1.1.98.6). Catalysed by ribonucleoside-triphosphate reductase (formate): BSQ49_03235.
  GTP => dGTP. GTP + Formate <=> dGTP + CO2 + H2O (R11633, EC 1.1.98.6). Catalysed by ribonucleoside-triphosphate reductase (formate): BSQ49_03235.
  UTP => dUTP. UTP + Formate <=> dUTP + CO2 + H2O (R11635, EC 1.1.98.6). Catalysed by ribonucleoside-triphosphate reductase (formate): BSQ49_03235.
  CTP => dCTP. CTP + Formate <=> dCTP + CO2 + H2O (R11636, EC 1.1.98.6). Catalysed by ribonucleoside-triphosphate reductase (formate): BSQ49_03235.
  XTP => Xanthosine 5'-phosphate. XTP + H2O <=> Xanthosine 5'-phosphate + Diphosphate (R02720, EC 3.6.1.66). Catalysed by XTP/dITP diphosphohydrolase: BSQ49_03790.
  dIDP <=> dITP. ATP + dIDP <=> ADP + dITP (R03530, EC 2.7.4.6). Catalysed by nucleoside-diphosphate kinase: BSQ49_05360.
  dITP => 2'-Deoxyinosine 5'-phosphate. dITP + H2O <=> 2'-Deoxyinosine 5'-phosphate + Diphosphate (R03531, EC 3.6.1.66). Catalysed by XTP/dITP diphosphohydrolase: BSQ49_03790.
  IDP <=> ITP. ATP + IDP <=> ADP + ITP (R00722, EC 2.7.4.6). Catalysed by nucleoside-diphosphate kinase: BSQ49_05360.
  dAMP <=> dADP. ATP + dAMP <=> ADP + dADP (R01547, EC 2.7.4.3). Catalysed by adenylate kinase: BSQ49_01650.

Modules complete in this genome
  Adenine ribonucleotide biosynthesis, IMP => ADP,ATP (M00049)
  Guanine ribonucleotide biosynthesis, IMP => GDP,GTP (M00050)
  Pyrimidine ribonucleotide biosynthesis, UMP => UDP/UTP,CDP/CTP (M00052)
  Deoxyribonucleotide biosynthesis, ADP/GDP/CDP/UDP => dATP/dGTP/dCTP/dUTP (M00053)
  Pyrimidine deoxyribonucleotide biosynthesis, UDP => dTTP (M00938)
